Path2Models BMID000000142172: Arginine and proline metabolism
Organism: Gluconobacter oxydans H24
38 reactions and 26 genes.
The model assigns no subsystems; reactions are grouped by the KEGG pathway of their KEGG reaction, so a group may be only a fragment of its pathway. Arrows are two-way because the pipeline did not curate directions.

1. 2-(Nomega-L-arginino)succinate arginine-lyase (fumarate-forming) (MNXR782_i), EC 4.3.2.1
   L-argininium(1+) + fumarate(2-) <=> (N(omega)-L-arginino)succinate(1-)  (intracellular)
   Genes: B932_0026

2. L-Citrulline:L-aspartate ligase (AMP-forming) (MNXR783_i), EC 6.3.4.5
   H(+) + diphosphate(3-) + AMP + (N(omega)-L-arginino)succinate(1-) <=> L-citrulline zwitterion + ATP + L-aspartate(1-)  (intracellular)
   Genes: B932_2138

3. N-acetyl-L-citrulline amidohydrolase (MNXR8886_i), EC 3.5.1.16, 3.5.1.-
   H2O + N-acetyl-L-citrullinate <=> L-citrulline zwitterion + acetate  (intracellular)
   Genes: B932_2684

4. N2-Acetyl-L-ornithine amidohydrolase (MNXR437_i), EC 3.5.1.14, 3.5.1.16
   H2O + N(2)-acetyl-L-ornithine zwitterion <=> L-ornithinium(1+) + acetate  (intracellular)
   Genes: B932_2684 or B932_0357

5. L-Arginine amidinohydrolase (MNXR780_i), EC 3.5.3.1
   H2O + L-argininium(1+) <=> L-ornithinium(1+) + urea  (intracellular)
   Genes: B932_3230

6. N2-Acetyl-L-ornithine:L-glutamate N-acetyltransferase (MNXR33559_i), EC 2.3.1.35
   L-ornithinium(1+) + N-acetyl-L-glutamate(2-) <=> N(2)-acetyl-L-ornithine zwitterion + L-glutamate  (intracellular)
   Genes: B932_0357 or B932_2684

7. N2-Acetyl-L-ornithine:2-oxoglutarate aminotransferase (MNXR30610_i), EC 2.6.1.11
   2-oxoglutarate + N(2)-acetyl-L-ornithine zwitterion <=> 2-acetamido-5-oxopentanoate + L-glutamate  (intracellular)
   Genes: B932_0894

8. N-acetyl-L-glutamate-5-semialdehyde:NADP+ 5-oxidoreductase (phosphrylating) (MNXR571_i), EC 1.2.1.38
   H(+) + N-acetyl-L-gamma-glutamyl phosphate(3-) + NADPH <=> 2-acetamido-5-oxopentanoate + NADP(+) + phosphate  (intracellular)
   Genes: B932_1701

9. (S)-1-pyrroline-5-carboxylate:NADP+ oxidoreductase (MNXR32829_i), EC 1.5.1.12
   2 H2O + (S)-1-pyrroline-5-carboxylate + NADP(+) <=> H(+) + NADPH + L-glutamate  (intracellular)
   Genes: B932_0776

10. L-Glutamate:ammonia ligase (ADP-forming) (MNXR32767_i), EC 6.3.1.2
   H(+) + L-glutamine zwitterion + ADP + phosphate <=> NH4(+) + ATP + L-glutamate  (intracellular)
   Genes: B932_1020 or B932_3452

11. L-Glutamine amidohydrolase (MNXR32746_i), EC 1.4.1.13, 1.4.7.1, 3.5.1.2, 3.5.1.38, 4.3.3.6, 6.3.5.4, 6.3.5.5
   H2O + L-glutamine zwitterion <=> NH4(+) + L-glutamate  (intracellular)
   Genes: B932_3452 or B932_1020

12. (S)-1-pyrroline-5-carboxylate:NAD+ oxidoreductase (MNXR32068_i), EC 1.5.1.-, 1.5.1.12
   2 H2O + (S)-1-pyrroline-5-carboxylate + NAD(+) <=> H(+) + NADH(2-) + L-glutamate  (intracellular)
   Genes: B932_0776

13. acetyl-CoA:L-glutamate N-acetyltransferase (MNXR30582_i), EC 2.1.4.1, 2.3.1.1
   H(+) + CoA + N-acetyl-L-glutamate(2-) <=> acetyl-CoA(4-) + L-glutamate  (intracellular)
   Genes: B932_0357

14. L-erythro-4-hydroxyglutamate:2-oxoglutarate aminotransferase (MNXR59766_i), EC 2.6.1.1, 2.6.1.23
   2-oxoglutarate + 4-hydroxy-L-glutamate(1-) <=> L-glutamate + D-4-hydroxy-2-oxoglutarate  (intracellular)
   Genes: B932_2289 or B932_2290

15. D-4-Hydroxy-2-oxoglutarate glyoxylate-lyase (MNXR56317_i), EC 4.1.1.3, 4.1.2.14, 4.1.3.16
   pyruvate + glyoxylate <=> D-4-hydroxy-2-oxoglutarate  (intracellular)
   Genes: B932_1948

16. D-Aspartate:2-oxoglutarate aminotransferase (MNXR59767_i), EC 2.6.1.21
   4-hydroxy-L-glutamate(1-) + oxaloacetate <=> D-4-hydroxy-2-oxoglutarate + D-aspartate(1-)  (intracellular)
   Genes: B932_2289 or B932_2290

17. L-Glutamate 5-semialdehyde:NAD+ oxidoreductase (MNXR32297_i), EC 1.5.1.12
   H2O + L-glutamic 5-semialdehyde zwitterion + NAD(+) <=> 2 H(+) + NADH(2-) + L-glutamate  (intracellular)
   Genes: B932_0776

18. ATP:L-glutamate 5-phosphotransferase (MNXR32778_i), EC 2.7.2.11
   ATP + L-glutamate <=> L-gamma-glutamyl phosphate(2-) + ADP  (intracellular)
   Genes: B932_2340

19. L-glutamate-5-semialdehyde:NADP+ 5-oxidoreductase (phosphorylating) (MNXR2454_i), EC 1.2.1.41
   H(+) + L-gamma-glutamyl phosphate(2-) + NADPH <=> L-glutamic 5-semialdehyde zwitterion + NADP(+) + phosphate  (intracellular)
   Genes: B932_0964

20. L-Proline:NADP+ 5-oxidoreductase (MNXR55820_i), EC 1.5.1.2
   2 H(+) + (S)-1-pyrroline-5-carboxylate + NADPH <=> L-proline + NADP(+)  (intracellular)
   Genes: B932_0982 or B932_0776

21. trans-4-Hydroxy-L-proline:NADP+ 5-oxidoreductase (MNXR3012_i), EC 1.5.1.12, 1.5.1.2
   H(+) + H(+) + NADPH + 1-pyrroline-3-hydroxy-5-carboxylate <=> NADP(+) + trans-4-hydroxy-L-proline zwitterion  (intracellular)
   Genes: B932_0982

22. trans-4-Hydroxy-L-proline:NAD+ 5-oxidoreductase (MNXR3011_i), EC 1.5.1.12, 1.5.1.2
   H(+) + H(+) + NADH(2-) + 1-pyrroline-3-hydroxy-5-carboxylate <=> NAD(+) + trans-4-hydroxy-L-proline zwitterion  (intracellular)
   Genes: B932_0982

23. trans-4-Hydroxy-L-proline:(acceptor) oxidoreductase (MNXR59472_i), EC 1.5.-.-, 1.5.1.12, 1.5.99.8
   H(+) + FADH2 + 1-pyrroline-3-hydroxy-5-carboxylate <=> trans-4-hydroxy-L-proline zwitterion + FAD  (intracellular)
   Genes: B932_0982

24. L-Proline:NAD+ 5-oxidoreductase (MNXR4062_i), EC 1.5.1.2, 1.5.99.8
   H(+) + H(+) + NADH(2-) + (S)-1-pyrroline-5-carboxylate <=> L-proline + NAD(+)  (intracellular)
   Genes: B932_0982 or B932_0776

25. L-1-Pyrroline-3-hydroxy-5-carboxylate:NAD+ oxidoreductase (MNXR26532_i), EC 1.5.1.-, 1.5.1.12
   2 H2O + NAD(+) + 1-pyrroline-3-hydroxy-5-carboxylate <=> H(+) + NADH(2-) + 4-hydroxy-L-glutamate(1-)  (intracellular)
   Genes: B932_0776

26. L-1-Pyrroline-3-hydroxy-5-carboxylate:NADP+ oxidoreductase (MNXR26535_i), EC 1.5.1.12
   2 H2O + NADP(+) + 1-pyrroline-3-hydroxy-5-carboxylate <=> H(+) + 4-hydroxy-L-glutamate(1-) + NADPH  (intracellular)
   Genes: B932_0776

27. L-erythro-4-Hydroxyglutamate:NAD+ oxidoreductase (MNXR54919_i), EC 1.5.1.12, 1.5.99.8
   H2O + L-4-hydroxyglutamate semialdehyde + NAD(+) <=> 2 H(+) + NADH(2-) + 4-hydroxy-L-glutamate(1-)  (intracellular)
   Genes: B932_0776

28. L-glutamate:NAD+ oxidoreductase (deaminating) (MNXR32818_i), EC 1.4.1.2, 1.4.1.3, 1.4.1.4
   H2O + NAD(+) + L-glutamate <=> H(+) + NADH(2-) + NH4(+) + 2-oxoglutarate  (intracellular)
   Genes: B932_0212 or B932_0213 or B932_1608 or B932_2289 or B932_2290

29. L-Glutamate:NADP+ oxidoreductase (deaminating) (MNXR33333_i), EC 1.4.1.13, 1.4.1.2, 1.4.1.3, 1.4.1.4
   H2O + NADP(+) + L-glutamate <=> H(+) + NH4(+) + 2-oxoglutarate + NADPH  (intracellular)
   Genes: B932_0212 or B932_0213 or B932_1608 or B932_2289 or B932_2290

30. L-ornithine ammonia-lyase (cyclizing; L-proline-forming) (MNXR3985_i), EC 4.3.1.12
   L-ornithinium(1+) <=> L-proline + NH4(+)  (intracellular)
   Genes: B932_1581

31. L-proline:(acceptor) oxidoreductase (MNXR56693_i), EC 1.5.99.8
   H(+) + AH2 + (S)-1-pyrroline-5-carboxylate <=> L-proline + an oxidized electron acceptor  (intracellular)
   Genes: B932_0776 or B932_0982

32. L-ornithine carboxy-lyase (putrescine-forming) (MNXR3986_i), EC 4.1.1.17
   H(+) + L-ornithinium(1+) <=> putrescine + CO(2)  (intracellular)
   Genes: B932_1933

33. S-adenosyl-L-methionine carboxy-lyase [(5-deoxy-5-adenosyl)(3-aminopropyl)methylsulfonium-forming] (MNXR484_i), EC 4.1.1.50
   H(+) + S-adenosyl-L-methionine <=> CO(2) + S-adenosylmethioninaminium  (intracellular)
   Genes: B932_1034

34. S-adenosylmethioninamine:putrescine 3-aminopropyltransferase (MNXR4892_i), EC 2.5.1.16
   H(+) + spermidine(3+) + 5'-S-methyl-5'-thioadenosine <=> putrescine + S-adenosylmethioninaminium  (intracellular)
   Genes: B932_1033

35. S-adenosylmethioninamine:spermidine 3-aminopropyltransferase (MNXR4895_i), EC 2.5.1.16, 2.5.1.22
   H(+) + 5'-S-methyl-5'-thioadenosine + spermine(4+) <=> spermidine(3+) + S-adenosylmethioninaminium  (intracellular)
   Genes: B932_1033

36. Urea:carbon-dioxide ligase (ADP-forming) (MNXR5299_i), EC 6.3.4.6
   H(+) + urea-1-carboxylate + ADP + phosphate <=> urea + ATP + bicarbonate  (intracellular)
   Genes: B932_3129

37. ATP:N-acetyl-L-glutamate 5-phosphotransferase (MNXR382_i), EC 2.7.2.8
   ATP + N-acetyl-L-glutamate(2-) <=> N-acetyl-L-gamma-glutamyl phosphate(3-) + ADP  (intracellular)
   Genes: B932_0241

38. Creatinine amidohydrolase (MNXR6028_i), EC 3.5.2.10
   creatinine + H2O <=> creatine zwitterion  (intracellular)
   Genes: B932_2832

Genes: B932_2138, B932_0026, B932_1020, B932_3452, B932_0776, B932_1033, B932_1034, B932_3230, B932_0357, B932_0241, B932_1701, B932_0894, B932_2684, B932_0982, B932_2289, B932_2290, B932_1948, B932_1933, B932_2340, B932_0964, B932_3129, B932_1581, B932_2832, B932_0212, B932_0213, B932_1608